EMBL GEMs Bordetella hinzii F582: Lipids
Organism: Bordetella hinzii F582
6 reactions and 5 genes.
The model file names no subsystems; reactions are grouped by the subsystem or pathway that their identifiers have in BiGG, VMH, KEGG or MetaCyc, so a group may be only a fragment of its pathway.

- Acetyl-CoA + Decanoyl CoA ⇌ 3-Oxododecanoyl-CoA + CoA in the cytosol. Acetyl CoA C acyltransferase  decanoyl CoA (EC 2.3.1.16), encoded by WP_029579246.1.
- Acetyl-CoA + Dodecanoyl CoA n C120CoA ⇌ 3-Oxotetradecanoyl-CoA + CoA in the cytosol. Acetyl CoA C acyltransferase  dodecanoyl CoA, encoded by WP_029579246.1.
- O2 + 2 2-Methylbutanoyl-CoA → 2 H2O + 2 Trans-2-Methylbut-2-enoyl-CoA in the cytosol. Acyl CoA dehydrogenase  2 methylbutnoyl CoA (EC 1.3.99.2), encoded by EL326_RS14645 or EL326_RS23860.
- NAD+ + Decanoyl CoA ⇌ Trans-Dec-2-enoyl-CoA + H+ + NADH in the cytosol. Acyl CoA dehydrogenase  decanoyl CoA (EC 1.1.1, 1.3.99.3), encoded by EL326_RS14645 or EL326_RS05985.
- NAD+ + Dodecanoyl CoA n C120CoA ⇌ H+ + NADH + Trans Dodec 2 enoyl CoA in the cytosol. Acyl CoA dehydrogenase  dodecanoyl CoA, encoded by EL326_RS14645 or EL326_RS05985.
- NAD+ + 3-Hydroxy-2-methylpropanoate → H+ + NADH + S Methylmalonate semialdehyde in the cytosol. 3 hydroxyacyl CoA dehydrogenase, encoded by WP_029579247.1.